Tryptophan metabolism in an organism or community that the file does not name
Subsystem of SRR9275562.asm1 (Gibbons-Lab/2021_microbiome_course_data), a genome-scale metabolic model of an organism or community that the file does not name. It holds 3 reactions and 5 genes.
The model file names no subsystems; reactions are grouped by the subsystem or pathway that their identifiers have in BiGG, VMH, KEGG or MetaCyc, so a group may be only a fragment of its pathway.

1. Aldehyde dehydrogenase (indole-3-acetaldehyde, NAD) (ALDD20x), EC 1.2.1.3
   H2O + Indole 3 acetaldehyde + NAD+ -> 2 H+ + Indole 3 acetate + NADH  (cytosol)
   Genes: k141_65_39
   Rhea 30867, 30868; KEGG R02678; MetaNetX MNXR95744

2. ODH2E
   2 Oxoadipate + CoA + NAD+ -> CO2 + Glutaryl-CoA mitochondria + NADH  (cytosol)

3. Tryptophan transaminase (TRPTA), EC 2.6.1.27
   2-Oxoglutarate + L-Tryptophan <-> L-Glutamate + Indolepyruvate  (cytosol)
   Genes: k141_18_21 or k141_28_338 or k141_50_21 or k141_65_58
   Rhea 14093, 14094; KEGG R00684; MetaNetX MNXR104947

Genes: k141_65_39, k141_18_21, k141_28_338, k141_50_21, k141_65_58